One subsystem of OCT_reduced_model_CF_WT_P2_Bio143 (LewisLabUCSD/iCHO3K), a genome-scale metabolic model of an organism or community that the file does not name: 28 reactions and 87 genes.

reaction | equation | compartment | EC | gene rule | PMID
Myo-Inositol-1-Phosphate Synthase | d-glucose 6-phosphate -> 1d-myo-inositol 1-phosphate(2-) | cytosol | 5.5.1.4 | Isyna1 | -
myo-inositol 1-phosphatase | h2o + 1d-myo-inositol 1-phosphate(2-) -> phosphate + myo-inositol | cytosol | 3.1.3.25 | Impa1 or Impa2 or Mtmr1 or Mtmr2 | -
1D-Myo-Inositol-3-Phosphate Lyase (Isomerizing) | d-glucose 6-phosphate -> 1d-myo-inositol 3-phosphate(2-) | cytosol | 5.5.1.4 | Isyna1 | -
myo-inositol 3-phosphatase | h2o + 1d-myo-inositol 3-phosphate(2-) -> phosphate + myo-inositol | cytosol | 3.1.3.25 | Impa1 or Impa2 | -
phosphatidylinositol 3-kinase | atp c10h12n5o13p3 + 1-phosphatidyl-1d-myo-inositol(1-) -> H+ + adp c10h12n5o10p2 + 1-phosphatidyl-1d-myo-inositol 3-phosphate(3-) | cytosol | - | ((Pik3ca or Pik3cb or Pik3cd) and (Pik3r1 or Pik3r2 or LOC100774067)) or (Pik3cg and (Pik3r5 or Pik3r6)) or (Pik3c3 and Pik3r4) or Pik3c2g or Pik3c2a or Pik3c2b | -
phosphatidylinositol 3-phosphate 4-kinase | atp c10h12n5o13p3 + 1-phosphatidyl-1d-myo-inositol 3-phosphate(3-) -> H+ + adp c10h12n5o10p2 + 1-phosphatidyl-1d-myo-inositol 3,4-bisphosphate(5-) | cytosol | - | LOC100750926 or Pip5k1a or Pip5k1c or Pip4k2b or Pip4k2a | -
Phosphatidylinositol-3, 4, 5-Trisphosphate 3-Phosphatase | h2o + 1-phosphatidyl-1d-myo-inositol 3,4-bisphosphate(5-) -> phosphate + 1-phosphatidyl-1d-myo-inositol 4-phosphate(3-) | cytosol | 3.1.3.64, 3.1.3.67 | Pten or LOC100753123 | -
phosphatidylinositol 4-phosphate phospholipase C | h2o + 1-phosphatidyl-1d-myo-inositol 4-phosphate(3-) -> H+ + Diacylglycerol + 1d-myo-inositol 1,4-bisphosphate | cytosol | - | Plcz1 or Plcd3 or Plcxd2 or Plcd1 or Plce1 or Plcg2 or Plcb4 or Plcb1 or Plcb3 or Plcg1 or Plcl1 or Plcb2 or Plch2 or Plch1 or Plcd4 | -
inositol-1,4-bisphosphate 1-phosphatase | h2o + 1d-myo-inositol 1,4-bisphosphate -> phosphate + 1d-myo-inositol 4-phosphate(2-) | cytosol | 3.1.3.57 | LOC100755639 or Inpp1 | -
myo-inositol 4-phosphatase | h2o + 1d-myo-inositol 4-phosphate(2-) -> phosphate + myo-inositol | cytosol | 3.1.3.25 | Impa1 or Impa2 | -
phosphatidylinositol 3,4-bisphosphate 5-kinase | atp c10h12n5o13p3 + 1-phosphatidyl-1d-myo-inositol 3,4-bisphosphate(5-) -> H+ + adp c10h12n5o10p2 + 1-phosphatidyl-1d-myo-inositol 3,4,5-trisphosphate(7-) | cytosol | - | LOC100750926 or Pip5k1a or Pip5k1c | -
Phosphatidylinositol-3, 4, 5-Trisphosphate 3-Phosphatase | h2o + 1-phosphatidyl-1d-myo-inositol 3,4,5-trisphosphate(7-) -> phosphate + 1-phosphatidyl-1d-myo-inositol 3,5-bisphosphate(5-) | cytosol | - | LOC100753123 or Pten | -
HMR 6545 | h2o + 1-phosphatidyl-1d-myo-inositol 3,5-bisphosphate(5-) -> phosphate + 1-phosphatidyl-1d-myo-inositol 3-phosphate(3-) | cytosol | - | Mtmr7 or Phpt1 or Mtmr1 or Mtmr2 or Tns2 or Nt5dc3 or Fig4 or Plppr5 or Nt5c or Sgpp1 or Ctdspl2 or Ptprq or Mtmr6 or Dusp11 or Ptpdc1 or Plpp7 or Sgpp2 or Mtmr14 or Inppl1 or Pmpca or Inpp5f or Nt5m or Plpp6 or Sacm1l or LOC100758361 | -
phosphatidylinositol-3,4,5-trisphosphate 3-phosphatase | h2o + 1-phosphatidyl-1d-myo-inositol 3,4,5-trisphosphate(7-) -> phosphate + phosphatidylinositol 4,5-bisphosphate | cytosol | - | Pten or LOC100753123 | -
phosphatidylinositol 4,5-bisphosphate phospholipase C | h2o + phosphatidylinositol 4,5-bisphosphate -> H+ + Diacylglycerol + 1d myo inositol 1 4 5 trisphosphate c6h9o15p3 | cytosol | - | Plcz1 or Plcd3 or Plcxd2 or Plch1 or Plce1 or Plcg2 or Plcb4 or Plcb1 or Plcb3 or Plcg1 or Plcl1 or Plcd4 or Plcb2 or Plch2 or Plcd1 | -
inositol-1,4,5-trisphosphate 3-kinase | atp c10h12n5o13p3 + 1d myo inositol 1 4 5 trisphosphate c6h9o15p3 -> H+ + adp c10h12n5o10p2 + 1d myo inositol 1 3 4 5 tetrakisphosphate c6h8o18p4 | cytosol | - | Itpka or Itpkc or Itpkb | -
D-Myo-Inositol 1, 3, 4, 5-Tetrakisphosphate 3-Phosphohydrolase | h2o + 1d myo inositol 1 3 4 5 tetrakisphosphate c6h8o18p4 -> phosphate + 1d myo inositol 1 4 5 trisphosphate c6h9o15p3 | cytosol | - | Minpp1 | -
inositol-1,3,4,5-trisphosphate 5-phosphatase | h2o + 1d myo inositol 1 3 4 5 tetrakisphosphate c6h8o18p4 -> phosphate + 1d-myo-inositol 1,3,4-trisphosphate | cytosol | - | Inpp5d or Synj1 or Inppl1 or Inpp5j or Synj1 or Inpp5j or Inpp5b or Inpp5e or Inpp5a | -
inositol-1,3,4-trisphosphate 1-phosphatase | h2o + 1d-myo-inositol 1,3,4-trisphosphate -> phosphate + 1d-myo-inositol 3,4-bisphosphate | cytosol | 3.1.3.57 | LOC100755639 or Inpp1 | -
inositol-3,4-bisphosphate 4-phosphatase | h2o + 1d-myo-inositol 3,4-bisphosphate -> phosphate + 1d-myo-inositol 3-phosphate(2-) | cytosol | 3.1.3.66 | Inpp4a or Inpp4b | -
phosphatidylinositol phospholipase C | h2o + 1-phosphatidyl-1d-myo-inositol(1-) -> H+ + Diacylglycerol + 1d-myo-inositol 1-phosphate(2-) | cytosol | - | Plcb1 or Plcg2 or Plch1 or Plcd3 or Plcz1 or Plcd4 or Plch2 or Plcg1 or Plce1 or Plcxd2 or Plcb4 or Plcb3 or Plcl1 or Plcb2 or Plcd1 | -
ATP:1D-Myo-Inositol-Hexakisphosphate 5-Phosphotransferase | atp c10h12n5o13p3 + Phytic acid -> H+ + adp c10h12n5o10p2 + 5 diphosphoinositol pentakisphosphate c6h6o27p7 | cytosol | - | Ip6k2 or Ppip5k2 or Ip6k3 or Ppip5k1 or Ip6k1 | -
5-diphosphoinositol-1,2,3,4,6-pentakisphosphate diphosphohydrolase | h2o + 5 diphosphoinositol pentakisphosphate c6h6o27p7 -> phosphate + Phytic acid | cytosol | 3.6.1.52 | LOC100758392 or Nudt4 or LOC103158569 or Ip6k3 or Ip6k1 | -
inositol-1,2,3,4,5,6-hexaphosphate 2-phosphatase | h2o + Phytic acid -> H+ + phosphate + myo-inositol 1,3,4,5,6-pentakisphosphate(10-) | cytosol | - | Ip6k3 or Ip6k1 or LOC100758392 or Nudt4 or LOC103158569 | -
inositol-1,3,4,5,6-pentakisphosphate 2-kinase | atp c10h12n5o13p3 + myo-inositol 1,3,4,5,6-pentakisphosphate(10-) -> adp c10h12n5o10p2 + Phytic acid | cytosol | - | Ippk | -
inositol hexakisphosphate kinase, nuclear | atp c10h12n5o13p3 + Phytic acid -> H+ + adp c10h12n5o10p2 + 5 diphosphoinositol pentakisphosphate c6h6o27p7 | nucleus | 2.7.4.21 | Ip6k2 or Ip6k3 or Ip6k1 | -
5-diphosphoinositol-1,2,3,4,6-pentakisphosphate diphosphohydrolase, nuclear | h2o + 5 diphosphoinositol pentakisphosphate c6h6o27p7 -> phosphate + Phytic acid | nucleus | 3.6.1.52 | Ip6k2 or Ip6k1 or Ip6k3 or Nudt4 or LOC100758392 or LOC103158569 | -
diphosphoinositol-1,3,4,6-tetrakisphosphate diphosphohydrolase, nucleus | h2o + Phytic acid -> H+ + phosphate + myo-inositol 1,3,4,5,6-pentakisphosphate(10-) | nucleus | - | Ip6k3 or Ip6k2 or Ip6k1 or LOC100758392 or LOC103158569 | -

Subsystem: INOSITOL PHOSPHATE METABOLISM